Nostoc-punctiforme (paromita98/RECONSTRUCTION-OF-GENOME-SCALE-METABOLIC-MODEL): 4-aminobutanoate degradation III
Organism: Nostoc punctiforme
6 reactions and 5 genes.

- 2-Oxoglutarate + beta-Alanine ⇌ L-Glutamate + 3-Oxopropanoate in the cytosol. beta-alanine:2-oxoglutarate aminotransferase (EC 2.6.1.19), no gene assigned.
- 2-Oxoglutarate + GABA ⇌ L-Glutamate + 4-Oxobutanoate in the cytosol. 4-Aminobutanoate:2-oxoglutarate aminotransferase (EC 2.6.1.19), encoded by NC_010628_1_6144831_6143620.
- H2O + NAD + 4-Oxobutanoate → 2 H+ + NADH + Succinate in the cytosol. Succinate-semialdehyde:NAD+ oxidoreductase (EC 1.2.1.16), encoded by NC_010628_1_1438400_1439887 or NC_010628_1_5750450_5749089 or NC_010628_1_6551287_6552795.
- H2O + NADP + 4-Oxobutanoate → 2 H+ + NADPH + Succinate in the cytosol. Succinate-semialdehyde:NADP+ oxidoreductase (EC 1.2.1.16), encoded by NC_010628_1_1438451_1439875 or NC_010628_1_5750450_5749089 or NC_010628_1_6551287_6552795.
- H+ + NADPH + 4-Oxobutanoate → NADP + 4-Hydroxybutanoate in the cytosol. 4-hydroxybutanoate:NADP+ oxidoreductase (EC 1.2.1.16), encoded by NC_010628_1_5750450_5749089.
- H+ + NADH + 4-Oxobutanoate ⇌ NAD + 4-Hydroxybutanoate in the cytosol. 4-Hydroxybutanoate:NAD+ oxidoreductase (EC 1.2.1.16), encoded by NC_010628_1_5750450_5749089.